A KEGG organism pathway
Organism: Janthinobacterium svalbardensis (Prokaryotes > Bacteria > Betaproteobacteria > Janthinobacterium) (part 1 of 2)
The steps and any description are KEGG's general ones. This genome's genes are matched to them by orthology.

Reaction sequence 1:
(1) L-Glutamate => L-Glutamyl-tRNA(Glu). tRNA(Glu) + L-Glutamate + ATP <=> L-Glutamyl-tRNA(Glu) + Diphosphate + AMP (R05578, EC 6.1.1.17). Catalysed by glutamyl-tRNA synthetase: CNX70_11115.
(2) L-Glutamyl-tRNA(Glu) => (S)-4-Amino-5-oxopentanoate. L-Glutamyl-tRNA(Glu) + NADPH + H+ <=> (S)-4-Amino-5-oxopentanoate + tRNA(Glu) + NADP+ (R04109, EC 1.2.1.70). Catalysed by glutamyl-tRNA reductase: CNX70_02085.
(3) (S)-4-Amino-5-oxopentanoate => 5-Aminolevulinate. 5-Aminolevulinate <=> (S)-4-Amino-5-oxopentanoate (R02272, EC 5.4.3.8). Catalysed by glutamate-1-semialdehyde 2,1-aminomutase: hemL (CNX70_25375).
(4) 5-Aminolevulinate => Porphobilinogen. 2 5-Aminolevulinate <=> Porphobilinogen + 2 H2O (R00036, EC 4.2.1.24). Catalysed by porphobilinogen synthase: CNX70_16890.
(5) Porphobilinogen => Hydroxymethylbilane. 4 Porphobilinogen + H2O <=> Hydroxymethylbilane + 4 Ammonia (R00084, EC 2.5.1.61). Catalysed by hydroxymethylbilane synthase: CNX70_10525.
(6) Hydroxymethylbilane => Uroporphyrinogen III. Hydroxymethylbilane <=> Uroporphyrinogen III + H2O (R03165, EC 4.2.1.75). Catalysed by uroporphyrinogen-III synthase: CNX70_10530.
(7) Uroporphyrinogen III => Coproporphyrinogen III. Uroporphyrinogen III <=> Coproporphyrinogen III + 4 CO2 (R03197, EC 4.1.1.37). Catalysed by uroporphyrinogen decarboxylase: CNX70_00510.
(8) Coproporphyrinogen III => Protoporphyrinogen IX. Coproporphyrinogen III + Oxygen <=> Protoporphyrinogen IX + 2 CO2 + 2 H2O (R03220, EC 1.3.3.3). Catalysed by coproporphyrinogen III oxidase: CNX70_24480. Alternatively: Coproporphyrinogen III + 2 S-Adenosyl-L-methionine <=> Protoporphyrinogen IX + 2 CO2 + 2 L-Methionine + 2 5'-Deoxyadenosine (R06895, EC 1.3.98.3). Catalysed by oxygen-independent coproporphyrinogen III oxidase: hemN (CNX70_01165), CNX70_14680.
(9) Protoporphyrinogen IX => Protoporphyrin. Protoporphyrinogen IX + 3 Acceptor <=> Protoporphyrin + 3 Reduced acceptor (R12605, EC 1.3.99.-). Catalysed by protoporphyrinogen IX oxidase: CNX70_27035.
(10) Protoporphyrin => Heme. Protoporphyrin + Fe2+ <=> Heme + 2 H+ (R00310, EC 4.98.1.1). Catalysed by protoporphyrin/coproporphyrin ferrochelatase: CNX70_26750.

Reaction sequence 2:
(1) GTP => 2,5-Diamino-6-(5-phospho-D-ribosylamino)pyrimidin-4(3H)-one. GTP + 4 H2O <=> Formate + 2,5-Diamino-6-(5-phospho-D-ribosylamino)pyrimidin-4(3H)-one + 2 Orthophosphate (R00425, EC 3.5.4.25). Catalysed by GTP cyclohydrolase II: ribA (CNX70_20725); 3,4-dihydroxy 2-butanone 4-phosphate synthase / GTP cyclohydrolase II: ribB (CNX70_09410).
(2) 2,5-Diamino-6-(5-phospho-D-ribosylamino)pyrimidin-4(3H)-one => 5-Amino-6-(5'-phosphoribosylamino)uracil. 2,5-Diamino-6-(5-phospho-D-ribosylamino)pyrimidin-4(3H)-one + H2O <=> 5-Amino-6-(5'-phosphoribosylamino)uracil + Ammonia (R03459, EC 3.5.4.26). Catalysed by diaminohydroxyphosphoribosylaminopyrimidine deaminase / 5-amino-6-(5-phosphoribosylamino)uracil reductase: ribD (CNX70_09390).
(3) 5-Amino-6-(5'-phosphoribosylamino)uracil => 5-Amino-6-(5'-phospho-D-ribitylamino)uracil. 5-Amino-6-(5'-phospho-D-ribitylamino)uracil + NADP+ <=> 5-Amino-6-(5'-phosphoribosylamino)uracil + NADPH + H+ (R03458, EC 1.1.1.193). Catalysed by diaminohydroxyphosphoribosylaminopyrimidine deaminase / 5-amino-6-(5-phosphoribosylamino)uracil reductase: ribD.
(4) 5-Amino-6-(5'-phospho-D-ribitylamino)uracil => 5-Amino-6-(1-D-ribitylamino)uracil. 5-Amino-6-(5'-phospho-D-ribitylamino)uracil + H2O <=> 5-Amino-6-(1-D-ribitylamino)uracil + Orthophosphate (R07280, EC 3.1.3.104). Catalysed by FMN hydrolase / 5-amino-6-(5-phospho-D-ribitylamino)uracil phosphatase: CNX70_27110.
(5) New starting compound: D-Ribulose 5-phosphate => L-3,4-Dihydroxybutan-2-one 4-phosphate. D-Ribulose 5-phosphate <=> L-3,4-Dihydroxybutan-2-one 4-phosphate + Formate (R07281, EC 4.1.99.12). Catalysed by 3,4-dihydroxy 2-butanone 4-phosphate synthase: ribB (CNX70_20250); 3,4-dihydroxy 2-butanone 4-phosphate synthase / GTP cyclohydrolase II: ribB.
(6) 5-Amino-6-(1-D-ribitylamino)uracil + L-3,4-Dihydroxybutan-2-one 4-phosphate => 6,7-Dimethyl-8-(D-ribityl)lumazine. 5-Amino-6-(1-D-ribitylamino)uracil + L-3,4-Dihydroxybutan-2-one 4-phosphate <=> 6,7-Dimethyl-8-(D-ribityl)lumazine + 2 H2O + Orthophosphate (R04457, EC 2.5.1.78). Catalysed by 6,7-dimethyl-8-ribityllumazine synthase: CNX70_09415, CNX70_16825.
(7) 6,7-Dimethyl-8-(D-ribityl)lumazine => Riboflavin. 2 6,7-Dimethyl-8-(D-ribityl)lumazine <=> Riboflavin + 5-Amino-6-(1-D-ribitylamino)uracil (R00066, EC 2.5.1.9). Catalysed by riboflavin synthase: CNX70_09395.
(8) Riboflavin => FMN. ATP + Riboflavin <=> ADP + FMN (R00549, EC 2.7.1.26). Catalysed by riboflavin kinase / FMN adenylyltransferase: CNX70_23625.
(9) FMN => FAD. ATP + FMN <=> Diphosphate + FAD (R00161, EC 2.7.7.2). Catalysed by riboflavin kinase / FMN adenylyltransferase: CNX70_23625.

Reaction sequence 3:
(1) Chorismate <=> 4-Hydroxybenzoate. 4-Hydroxybenzoate + Pyruvate <=> Chorismate (R01302, EC 4.1.3.40). Catalysed by chorismate lyase: CNX70_25410.
(2) 4-Hydroxybenzoate + all-trans-Polyprenyl diphosphate => 4-Hydroxy-3-polyprenylbenzoate. all-trans-Polyprenyl diphosphate + 4-Hydroxybenzoate <=> 4-Hydroxy-3-polyprenylbenzoate + Diphosphate (R05000, EC 2.5.1.39). Catalysed by 4-hydroxybenzoate polyprenyltransferase: CNX70_05360.
(3) 4-Hydroxy-3-polyprenylbenzoate => 2-Polyprenylphenol. 2-Polyprenylphenol + CO2 <=> 4-Hydroxy-3-polyprenylbenzoate (R04985, EC 4.1.1.98). Catalysed by 4-hydroxy-3-polyprenylbenzoate decarboxylase: CNX70_09430; flavin prenyltransferase: CNX70_00765.
(4) 2-Polyprenylphenol => 2-Polyprenyl-6-hydroxyphenol. 2-Polyprenylphenol + NADPH + H+ + Oxygen <=> 2-Polyprenyl-6-hydroxyphenol + NADP+ + H2O (R08768, EC 1.14.13.240). Catalysed by 2-polyprenylphenol 6-hydroxylase: CNX70_04425.
(5) 2-Polyprenyl-6-hydroxyphenol => 2-Polyprenyl-6-methoxyphenol. 2-Polyprenyl-6-hydroxyphenol + S-Adenosyl-L-methionine <=> 2-Polyprenyl-6-methoxyphenol + S-Adenosyl-L-homocysteine (R08769, EC 2.1.1.222). Catalysed by 2-polyprenyl-6-hydroxyphenyl methylase / 3-demethylubiquinone-9 3-methyltransferase: CNX70_08130.
(6) 2-Polyprenyl-6-methoxyphenol => 2-Methoxy-6-all-trans-polyprenyl-1,4-benzoquinol. 2-Polyprenyl-6-methoxyphenol + Oxygen <=> 2-Methoxy-6-all-trans-polyprenyl-1,4-benzoquinol + H2O (R12658, EC 1.14.13.-). Catalysed by 2-octaprenyl-6-methoxyphenol hydroxylase: CNX70_27230.
(7) 2-Methoxy-6-all-trans-polyprenyl-1,4-benzoquinol => 5-Methoxy-2-methyl-3-(all-trans-polyprenyl)benzene-1,4-diol. S-Adenosyl-L-methionine + 2-Methoxy-6-all-trans-polyprenyl-1,4-benzoquinol <=> S-Adenosyl-L-homocysteine + 5-Methoxy-2-methyl-3-(all-trans-polyprenyl)benzene-1,4-diol (R09737, EC 2.1.1.201). Catalysed by demethylmenaquinone methyltransferase / 2-methoxy-6-polyprenyl-1,4-benzoquinol methylase: CNX70_03750.
(8) 5-Methoxy-2-methyl-3-(all-trans-polyprenyl)benzene-1,4-diol => 3-Demethylubiquinol. 5-Methoxy-2-methyl-3-(all-trans-polyprenyl)benzene-1,4-diol + Reduced acceptor + Oxygen <=> 3-Demethylubiquinol + Acceptor + H2O (R12067, EC 1.14.99.60). Catalysed by 3-demethoxyubiquinol 3-hydroxylase: CNX70_04985.
(9) 3-Demethylubiquinol => Ubiquinol. S-Adenosyl-L-methionine + 3-Demethylubiquinol <=> S-Adenosyl-L-homocysteine + Ubiquinol (R12657, EC 2.1.1.64). Catalysed by 2-polyprenyl-6-hydroxyphenyl methylase / 3-demethylubiquinone-9 3-methyltransferase: CNX70_08130.

Reaction sequence 4 (genes listed for only part of it):
(1) GTP => Formamidopyrimidine nucleoside triphosphate. GTP + H2O <=> Formamidopyrimidine nucleoside triphosphate (R00428, EC 3.5.4.16). Catalysed by GTP cyclohydrolase IA: folE (CNX70_00195); GTP cyclohydrolase IB: CNX70_17245.
(2) Formamidopyrimidine nucleoside triphosphate => 2,5-Diaminopyrimidine nucleoside triphosphate. Formamidopyrimidine nucleoside triphosphate + H2O <=> 2,5-Diaminopyrimidine nucleoside triphosphate + Formate (R05046, EC 3.5.4.16). Catalysed by GTP cyclohydrolase IA: folE; GTP cyclohydrolase IB: CNX70_17245.
(3) 2,5-Diaminopyrimidine nucleoside triphosphate <=> 2,5-Diamino-6-(5'-triphosphoryl-3',4'-trihydroxy-2'-oxopentyl)-amino-4-oxopyrimidine (R05048, EC 3.5.4.16). Catalysed by GTP cyclohydrolase IA: folE; GTP cyclohydrolase IB: CNX70_17245.
(4) 2,5-Diamino-6-(5'-triphosphoryl-3',4'-trihydroxy-2'-oxopentyl)-amino-4-oxopyrimidine => 7,8-Dihydroneopterin 3'-triphosphate. 7,8-Dihydroneopterin 3'-triphosphate + H2O <=> 2,5-Diamino-6-(5'-triphosphoryl-3',4'-trihydroxy-2'-oxopentyl)-amino-4-oxopyrimidine (R04639, EC 3.5.4.16). Catalysed by GTP cyclohydrolase IA: folE; GTP cyclohydrolase IB: CNX70_17245.
(5) 7,8-Dihydroneopterin 3'-triphosphate => Dihydroneopterin phosphate. 7,8-Dihydroneopterin 3'-triphosphate + H2O <=> Dihydroneopterin phosphate + Diphosphate (R04638, EC 3.6.1.67). Catalysed by dihydroneopterin triphosphate diphosphatase: CNX70_03790.
(6) Dihydroneopterin phosphate => 7,8-Dihydroneopterin. Reaction R04621. No gene is listed for this step.
  Alternative to steps 5-6: 7,8-Dihydroneopterin 3'-triphosphate => 7,8-Dihydroneopterin. 7,8-Dihydroneopterin 3'-triphosphate + 3 H2O <=> 7,8-Dihydroneopterin + 3 Orthophosphate (R04620, EC 3.1.3.1). Catalysed by alkaline phosphatase: CNX70_04930, CNX70_04935; alkaline phosphatase D: CNX70_24445, CNX70_27640.
(7) 7,8-Dihydroneopterin => 6-(Hydroxymethyl)-7,8-dihydropterin. 7,8-Dihydroneopterin <=> Glycolaldehyde + 6-(Hydroxymethyl)-7,8-dihydropterin (R03504, EC 4.1.2.25). Catalysed by 7,8-dihydroneopterin aldolase/epimerase/oxygenase: CNX70_02950.
(8) 6-(Hydroxymethyl)-7,8-dihydropterin => 6-Hydroxymethyl-7,8-dihydropterin diphosphate. ATP + 6-(Hydroxymethyl)-7,8-dihydropterin <=> AMP + 6-Hydroxymethyl-7,8-dihydropterin diphosphate (R03503, EC 2.7.6.3). Catalysed by 2-amino-4-hydroxy-6-hydroxymethyldihydropteridine diphosphokinase: folK (CNX70_26635).
(9) From the product of step 7: 6-(Hydroxymethyl)-7,8-dihydropterin => Dihydropteroate. 6-(Hydroxymethyl)-7,8-dihydropterin + 4-Aminobenzoate <=> Dihydropteroate + H2O (R03066, EC 2.5.1.15). Catalysed by dihydropteroate synthase: folP (CNX70_12475).
(10) From the product of step 8: 6-Hydroxymethyl-7,8-dihydropterin diphosphate => Dihydropteroate. 6-Hydroxymethyl-7,8-dihydropterin diphosphate + 4-Aminobenzoate <=> Diphosphate + Dihydropteroate (R03067, EC 2.5.1.15). Catalysed by dihydropteroate synthase: folP.
(11) Dihydropteroate => Dihydrofolate. ATP + Dihydropteroate + L-Glutamate <=> ADP + Orthophosphate + Dihydrofolate (R02237, EC 6.3.2.12, 6.3.2.17). Catalysed by dihydrofolate synthase / folylpolyglutamate synthase: CNX70_22335.
(12) Dihydrofolate <=> Tetrahydrofolate. Tetrahydrofolate + NAD+ <=> Dihydrofolate + NADH + H+ (R00936, EC 1.5.1.3). Catalysed by dihydrofolate reductase: CNX70_17590. Alternatively: Tetrahydrofolate + NADP+ <=> Dihydrofolate + NADPH + H+ (R00939, EC 1.5.1.3). Catalysed by dihydrofolate reductase: CNX70_17590.

Reaction sequence 5:
(1) Chorismate <=> 4-Hydroxybenzoate. Reaction R01302 (CNX70_25410), as in step 1 of reaction sequence 3.
(2) 4-Hydroxybenzoate + all-trans-Polyprenyl diphosphate => 4-Hydroxy-3-polyprenylbenzoate. Reaction R05000 (CNX70_05360), as in step 2 of reaction sequence 3.
(3) 4-Hydroxy-3-polyprenylbenzoate => 2-Polyprenylphenol. Reaction R04985 (CNX70_09430, CNX70_00765), as in step 3 of reaction sequence 3.
(4) 2-Polyprenylphenol => 2-Polyprenyl-6-hydroxyphenol. 2-Polyprenylphenol + Prephenate + Acceptor <=> 2-Polyprenyl-6-hydroxyphenol + Phenylpyruvate + CO2 + Reduced acceptor (R13439, EC 1.97.1.15). Catalysed by 2-(all-trans-polyprenyl)phenol 6-hydroxylase (prephenate) UbiU: CNX70_11695; 2-(all-trans-polyprenyl)phenol 6-hydroxylase (prephenate) UbiV: CNX70_11700.
(5) 2-Polyprenyl-6-hydroxyphenol => 2-Polyprenyl-6-methoxyphenol. Reaction R08769 (CNX70_08130), as in step 5 of reaction sequence 3.
(6) 2-Polyprenyl-6-methoxyphenol => 2-Methoxy-6-all-trans-polyprenyl-1,4-benzoquinol. 2-Polyprenyl-6-methoxyphenol + Prephenate + Acceptor <=> 2-Methoxy-6-all-trans-polyprenyl-1,4-benzoquinol + Phenylpyruvate + CO2 + Reduced acceptor (R13440, EC 1.97.1.15). Catalysed by 2-(all-trans-polyprenyl)phenol 6-hydroxylase (prephenate) UbiU: CNX70_11695; 2-(all-trans-polyprenyl)phenol 6-hydroxylase (prephenate) UbiV: CNX70_11700.
(7) 2-Methoxy-6-all-trans-polyprenyl-1,4-benzoquinol => 5-Methoxy-2-methyl-3-(all-trans-polyprenyl)benzene-1,4-diol. Reaction R09737 (CNX70_03750), as in step 7 of reaction sequence 3.
(8) 5-Methoxy-2-methyl-3-(all-trans-polyprenyl)benzene-1,4-diol => 3-Demethylubiquinol. 5-Methoxy-2-methyl-3-(all-trans-polyprenyl)benzene-1,4-diol + Prephenate + Acceptor <=> 3-Demethylubiquinol + Phenylpyruvate + CO2 + Reduced acceptor (R13441, EC 1.97.1.15). Catalysed by 2-(all-trans-polyprenyl)phenol 6-hydroxylase (prephenate) UbiU: CNX70_11695; 2-(all-trans-polyprenyl)phenol 6-hydroxylase (prephenate) UbiV: CNX70_11700.
(9) 3-Demethylubiquinol => Ubiquinol. Reaction R12657 (CNX70_08130), as in step 9 of reaction sequence 3.

Reaction sequence 6:
(1) UMP <=> UDP. ATP + UMP <=> ADP + UDP (R00158, EC 2.7.4.22). Catalysed by uridylate kinase: CNX70_13555.
(2) UDP <=> UTP. ATP + UDP <=> ADP + UTP (R00156, EC 2.7.4.6). Catalysed by nucleoside-diphosphate kinase: CNX70_21450.
(3) UTP => CTP. ATP + UTP + Ammonia <=> ADP + Orthophosphate + CTP (R00571, EC 6.3.4.2). Catalysed by CTP synthase: pyrG (CNX70_22780). Alternatively: ATP + UTP + L-Glutamine + H2O <=> ADP + Orthophosphate + CTP + L-Glutamate (R00573, EC 6.3.4.2). Catalysed by CTP synthase: pyrG.
(4) CTP <=> CDP. ATP + CDP <=> ADP + CTP (R00570, EC 2.7.4.6). Catalysed by nucleoside-diphosphate kinase: CNX70_21450.

Reaction sequence 7:
(1) L-Aspartate => Iminoaspartate. L-Aspartate + Oxygen <=> Iminoaspartate + Hydrogen peroxide (R00481, EC 1.4.3.16). Catalysed by L-aspartate oxidase: CNX70_14985.
(2) Iminoaspartate => Quinolinate. Quinolinate + 2 H2O + Orthophosphate <=> Iminoaspartate + Glycerone phosphate (R04292, EC 2.5.1.72). Catalysed by quinolinate synthase: CNX70_16370.
(3) Quinolinate => Nicotinate D-ribonucleotide. Nicotinate D-ribonucleotide + Diphosphate + CO2 <=> Quinolinate + 5-Phospho-alpha-D-ribose 1-diphosphate (R03348, EC 2.4.2.19). Catalysed by nicotinate-nucleotide pyrophosphorylase (carboxylating): CNX70_16365.
(4) Nicotinate D-ribonucleotide => Deamino-NAD+. ATP + Nicotinate D-ribonucleotide <=> Diphosphate + Deamino-NAD+ (R03005, EC 2.7.7.18). Catalysed by nicotinate-nucleotide adenylyltransferase: nadD (CNX70_24485).
(5) Deamino-NAD+ => NAD+. ATP + Deamino-NAD+ + L-Glutamine + H2O <=> AMP + Diphosphate + NAD+ + L-Glutamate (R00257, EC 6.3.5.1). Catalysed by NAD+ synthase (glutamine-hydrolysing): CNX70_01390, CNX70_10560.

Reaction sequence 8:
(1) Pantothenate => D-4'-Phosphopantothenate. ATP + Pantothenate <=> ADP + D-4'-Phosphopantothenate (R03018, EC 2.7.1.33). Catalysed by type III pantothenate kinase: CNX70_04800.
(2) D-4'-Phosphopantothenate => (R)-4'-Phosphopantothenoyl-L-cysteine. CTP + D-4'-Phosphopantothenate + L-Cysteine <=> CMP + Diphosphate + (R)-4'-Phosphopantothenoyl-L-cysteine (R04231, EC 6.3.2.5). Catalysed by phosphopantothenoylcysteine decarboxylase / phosphopantothenate---cysteine ligase: coaBC (CNX70_23640).
(3) (R)-4'-Phosphopantothenoyl-L-cysteine => Pantetheine 4'-phosphate. (R)-4'-Phosphopantothenoyl-L-cysteine <=> Pantetheine 4'-phosphate + CO2 (R03269, EC 4.1.1.36). Catalysed by phosphopantothenoylcysteine decarboxylase / phosphopantothenate---cysteine ligase: coaBC.
(4) Pantetheine 4'-phosphate => Dephospho-CoA. ATP + Pantetheine 4'-phosphate <=> Diphosphate + Dephospho-CoA (R03035, EC 2.7.7.3). Catalysed by pantetheine-phosphate adenylyltransferase: CNX70_01550.
(5) Dephospho-CoA => CoA. ATP + Dephospho-CoA <=> ADP + CoA (R00130, EC 2.7.1.24). Catalysed by dephospho-CoA kinase: CNX70_05790.

Reaction sequence 9:
(1) Pimeloyl-[acyl-carrier protein] => 8-Amino-7-oxononanoate. Pimeloyl-[acyl-carrier protein] + L-Alanine <=> 8-Amino-7-oxononanoate + Acyl-carrier protein + CO2 (R10124, EC 2.3.1.47). Catalysed by 8-amino-7-oxononanoate synthase: bioF (CNX70_00985), CNX70_17620.
(2) New starting compound: Pimeloyl-CoA => 8-Amino-7-oxononanoate. Pimeloyl-CoA + L-Alanine <=> 8-Amino-7-oxononanoate + CoA + CO2 (R03210, EC 2.3.1.47). Catalysed by 8-amino-7-oxononanoate synthase: bioF, CNX70_17620.
(3) 8-Amino-7-oxononanoate => 7,8-Diaminononanoate. S-Adenosyl-L-methionine + 8-Amino-7-oxononanoate <=> S-Adenosyl-4-methylthio-2-oxobutanoate + 7,8-Diaminononanoate (R03231, EC 2.6.1.62). Catalysed by adenosylmethionine---8-amino-7-oxononanoate aminotransferase: CNX70_00980.
(4) 7,8-Diaminononanoate => Dethiobiotin. ATP + 7,8-Diaminononanoate + CO2 <=> ADP + Orthophosphate + Dethiobiotin (R03182, EC 6.3.3.3). Catalysed by dethiobiotin synthetase: bioD (CNX70_00990).
(5) Dethiobiotin => Biotin. Dethiobiotin + Sulfur donor + 2 S-Adenosyl-L-methionine + 2 e- + 2 H+ <=> Biotin + 2 L-Methionine + 2 5'-Deoxyadenosine (R01078, EC 2.8.1.6). Catalysed by biotin synthase: bioB (CNX70_00995).

Reaction sequence 10:
(1) GTP => (8S)-3',8-Cyclo-7,8-dihydroguanosine 5'-triphosphate. GTP + S-Adenosyl-L-methionine + Reduced acceptor <=> (8S)-3',8-Cyclo-7,8-dihydroguanosine 5'-triphosphate + 5'-Deoxyadenosine + L-Methionine + Acceptor (R09394, EC 4.1.99.22). Catalysed by GTP 3',8-cyclase: moaA (CNX70_14425), moaA (CNX70_23515).
(2) (8S)-3',8-Cyclo-7,8-dihydroguanosine 5'-triphosphate => Precursor Z. (8S)-3',8-Cyclo-7,8-dihydroguanosine 5'-triphosphate + H2O <=> Precursor Z + Diphosphate (R11372, EC 4.6.1.17). Catalysed by cyclic pyranopterin monophosphate synthase: moaC (CNX70_26520).
(3) Precursor Z => Molybdopterin. Precursor Z + 2 Thiocarboxy-[sulfur-carrier protein] <=> Molybdopterin + 2 Sulfur-carrier protein (R09395, EC 2.8.1.12). Catalysed by molybdopterin synthase catalytic subunit: CNX70_11330.
(4) Molybdopterin => Adenylated molybdopterin. ATP + Molybdopterin <=> Diphosphate + Adenylated molybdopterin (R09726, EC 2.7.7.75). Catalysed by molybdopterin adenylyltransferase: CNX70_26080.
(5) Adenylated molybdopterin => Molybdoenzyme molybdenum cofactor. Adenylated molybdopterin + Molybdate <=> Molybdoenzyme molybdenum cofactor + AMP + H2O (R09735, EC 2.10.1.1). Catalysed by molybdopterin molybdotransferase: CNX70_14730, mobA (CNX70_23520).

Reaction sequence 11:
(1) IMP => N6-(1,2-Dicarboxyethyl)-AMP. GTP + IMP + L-Aspartate <=> GDP + Orthophosphate + N6-(1,2-Dicarboxyethyl)-AMP (R01135, EC 6.3.4.4). Catalysed by adenylosuccinate synthase: CNX70_21380.
(2) N6-(1,2-Dicarboxyethyl)-AMP => AMP. N6-(1,2-Dicarboxyethyl)-AMP <=> Fumarate + AMP (R01083, EC 4.3.2.2). Catalysed by adenylosuccinate lyase: CNX70_27380.
(3) AMP => ADP. ATP + AMP <=> 2 ADP (R00127, EC 2.7.4.3). Catalysed by adenylate kinase: CNX70_08445.
(4) ADP => ATP. ATP + NDP <=> ADP + Nucleoside triphosphate (R00331, EC 2.7.4.6). Catalysed by nucleoside-diphosphate kinase: CNX70_21450.

Reaction sequence 12:
(1) Octanoyl-[acp] => [Lipoyl-carrier protein E2]-N6-octanoyl-L-lysine. Octanoyl-[acp] + Lipoyl-carrier protein E2 <=> [Lipoyl-carrier protein E2]-N6-octanoyl-L-lysine + Acyl-carrier protein (R12427, EC 2.3.1.181). Catalysed by lipoyl(octanoyl) transferase: CNX70_01115.
(2) [Lipoyl-carrier protein E2]-N6-octanoyl-L-lysine => Enzyme N6-(dihydrolipoyl)lysine. [Lipoyl-carrier protein E2]-N6-octanoyl-L-lysine + [Fe-S] cluster scaffold protein carrying a [4Fe-4S]2+ cluster + 2 S-Adenosyl-L-methionine + 2 Reduced [2Fe-2S] ferredoxin + 8 H+ <=> Enzyme N6-(dihydrolipoyl)lysine + [Fe-S] cluster scaffold protein + 2 Hydrogen sulfide + 4 Fe2+ + 2 L-Methionine + 2 5'-Deoxyadenosine + 2 Oxidized [2Fe-2S] ferredoxin (R12423, EC 2.8.1.8). Catalysed by lipoyl synthase: lipA (CNX70_01110).
(3) From the substrate of step 1: Octanoyl-[acp] => [Glycine cleavage system H]-N6-octanoyl-L-lysine. Octanoyl-[acp] + Glycine cleavage system H <=> [Glycine cleavage system H]-N6-octanoyl-L-lysine + Acyl-carrier protein (R12428, EC 2.3.1.181). Catalysed by lipoyl(octanoyl) transferase: CNX70_01115.
(4) [Glycine cleavage system H]-N6-octanoyl-L-lysine => Dihydrolipoylprotein. [Glycine cleavage system H]-N6-octanoyl-L-lysine + [Fe-S] cluster scaffold protein carrying a [4Fe-4S]2+ cluster + 2 S-Adenosyl-L-methionine + 2 Reduced [2Fe-2S] ferredoxin + 8 H+ <=> Dihydrolipoylprotein + [Fe-S] cluster scaffold protein + 2 Hydrogen sulfide + 4 Fe2+ + 2 L-Methionine + 2 5'-Deoxyadenosine + 2 Oxidized [2Fe-2S] ferredoxin (R12424, EC 2.8.1.8). Catalysed by lipoyl synthase: lipA.

Reaction sequence 13:
(1) L-Glutamate => gamma-L-Glutamyl-L-cysteine. ATP + L-Glutamate + L-Cysteine <=> ADP + Orthophosphate + gamma-L-Glutamyl-L-cysteine (R00894, EC 6.3.2.2). Catalysed by glutamate---cysteine ligase: CNX70_02065, gshA (CNX70_04645).
(2) gamma-L-Glutamyl-L-cysteine => Glutathione. ATP + gamma-L-Glutamyl-L-cysteine + Glycine <=> ADP + Orthophosphate + Glutathione (R00497, EC 6.3.2.3). Catalysed by glutathione synthase: CNX70_04650.

Reaction sequence 14:
(1) Cob(II)yrinate a,c diamide => Adenosyl cobyrinate a,c diamide. 2 ATP + 2 Cob(II)yrinate a,c diamide + [Reduced NADPH---hemoprotein reductase] <=> 2 Triphosphate + 2 Adenosyl cobyrinate a,c diamide + [Oxidized NADPH---hemoprotein reductase] (R12184, EC 2.5.1.17). Catalysed by cob(I)alamin adenosyltransferase: CNX70_05280; cob(I)alamin adenosyltransferase: cobO (CNX70_05870).

This pathway is Biosynthesis of cofactors - Janthinobacterium svalbardensis.
KEGG pathway jsv01240
Class: Pathway map
